One subsystem of NL_bin_34_pep (JianfengLiu1/Biohydrogen_GEMs_iMeta), a genome-scale metabolic model of an organism or community that the file does not name: 3 reactions and 1 gene.
The model file names no subsystems; reactions are grouped by the subsystem or pathway that their identifiers have in BiGG, VMH, KEGG or MetaCyc, so a group may be only a fragment of its pathway.

reaction | equation | compartment | EC | gene rule | PMID
Adenosine 5'-phosphosulfate reductase; | Adenosine 5'-phosphosulfate + Reduced thioredoxin → AMP + 2 H+ + Sulfite + Oxidized thioredoxin | cytosol | 1.8.4.10 | NL_bin_34_GM000592 | -
Thiosulfate Reductase | Oxidized glutathione + Hydrogen sulfide + Sulfite → 2 Reduced glutathione + Thiosulfate | cytosol | 2.8.1.3 | - | -
Adenosine 5  phosphosulfate reductase | Adenosine 5'-phosphosulfate + Glutaredoxin (reduced) → AMP + Glutaredoxin (oxidized) + 2 H+ + Sulfite | cytosol | - | NL_bin_34_GM000592 | -

Subsystem: Sulfur metabolism